Cardiolipin Biosynthesis CL(14:0/a-17:0/18:2(9Z,11Z)/i-24:0) (SMP0202745, PW204438)

Organism: Homo sapiens
Category: Metabolite Pathway / Metabolic

Reactions among these elements
1. Dihydroxyacetone phosphate + NADH => Glycerol 3-phosphate + NAD; catalysed by Glycerol-3-phosphate dehydrogenase [NAD(+)], cytoplasmic (GPD1)
2. Tetradecanoyl-CoA  + Glycerol 3-phosphate => Coenzyme A + LysoPA(14:0/0:0); catalysed by Glycerol-3-phosphate acyltransferase (GPAM), glycerol-3-phosphate acyltransferase

Proteins
Glycerol-3-phosphate dehydrogenase [NAD(+)], cytoplasmic (GPD1, P21695); 1-Acyl-sn-glycerol-3-phosphate acyltransferase epsilon (AGPAT5, Q9NUQ2); Phosphatidate cytidylyltransferase 2 (CDS2, O95674); CDP-diacylglycerol--glycerol-3-phosphate 3-phosphatidyltransferase, mitochondrial (PGS1, Q32NB8); Phosphatidylglycerophosphatase and protein-tyrosine phosphatase 1 (PTPMT1, Q8WUK0); Cardiolipin synthase (CRLS1, Q9UJA2); Glycerol-3-phosphate acyltransferase

Genes in the diagram
GPAM

Metabolites
Anteisoheptadecanoyl-CoA; CDP-DG(18:2(9Z,11Z)/i-24:0); Coenzyme A; Cytidine monophosphate; Cytidine triphosphate; Dihydroxyacetone phosphate; Glycerol 3-phosphate; Hydrogen Ion; LysoPA(14:0/0:0); NAD; NADH; PG(16:0/16:0); Phosphate; Pyrophosphate; Tetradecanoyl-CoA ; Water

Description
Cardiolipin (CL) is an important component of the inner mitochondrial membrane where it constitutes about 20% of the total lipid composition. It is essential for the optimal function of numerous enzymes that are involved in mitochondrial energy metabolism (Wikipedia). Cardiolipin biosynthesis occurs mainly in the mitochondria, but there also exists an alternative synthesis route for CDP-diacylglycerol that takes place in the endoplasmic reticulum. This second route may supplement this pathway. All membrane-localized enzymes are coloured dark green in the image. First, dihydroxyacetone phosphate (or glycerone phosphate) from glycolysis is used by the cytosolic enzyme glycerol-3-phosphate dehydrogenase [NAD(+)] to synthesize sn-glycerol 3-phosphate. Second, the mitochondrial outer membrane enzyme glycerol-3-phosphate acyltransferase esterifies an acyl-group to the sn-1 position of sn-glycerol 3-phosphate to form 1-acyl-sn-glycerol 3-phosphate (lysophosphatidic acid or LPA). Third, the enzyme 1-acyl-sn-glycerol-3-phosphate acyltransferase converts LPA into phosphatidic acid (PA or 1,2-diacyl-sn-glycerol 3-phosphate) by esterifying an acyl-group to the sn-2 position of the glycerol backbone. PA is then transferred to the inner mitochondrial membrane to continue cardiolipin synthesis. Fourth, magnesium-dependent phosphatidate cytidylyltransferase catalyzes the conversion of PA into CDP-diacylglycerol. Fifth, CDP-diacylglycerol--glycerol-3-phosphate 3-phosphatidyltransferase synthesizes phosphatidylglycerophosphate (PGP). Sixth, phosphatidylglycerophosphatase and protein-tyrosine phosphatase dephosphorylates PGP to form phosphatidylglycerol (PG). Last, cardiolipin synthase catalyzes the synthesis of cardiolipin by transferring a phosphatidyl group from a second CDP-diacylglycerol to PG. It requires a divalent metal cation cofactor.

References
PMID 16678169, PMID 21173190, PMID 22409430, PMID 16460752, PMID 24549054, PMID 7772607, PMID 14702039, PMID 17974005